One subsystem of 190146.13 (emmamglass/ProbioticsAndWomensHealth), a genome-scale metabolic model of Actinotignum urinale: 5 reactions and 5 genes.
The model file names no subsystems; reactions are grouped by the subsystem or pathway that their identifiers have in BiGG, VMH, KEGG or MetaCyc, so a group may be only a fragment of its pathway.
The model names genes by KEGG entries, such as rhh:E0Z06_06455. These are probably homologs, not this organism's own genes.

1. S-FORMYLGLUTATHIONE-HYDROLASE-RXN, EC 3.1.2.12
   S-Formylglutathione + H2O ⇌ Formate + GSH + H+  (cytosol)
   Genes: rhh:E0Z06_06455

2. carbon-monoxide,water:ferredoxin oxidoreductase, EC 1.2.7.4
   CO2 + 3 H+ + Reducedferredoxin ⇌ CO + H2O + Oxidizedferredoxin  (cytosol)
   Genes: cthm:CFE_0172

3. Fructose-Bisphosphate Aldolase, Putative, EC 4.1.2.13
   Glycerone-phosphate + Glyceraldehyde3-phosphate ⇌ D-fructose-1,6-bisphosphate  (cytosol)
   Genes: asg:FB03_05900

4. Phosphofructokinase, EC 2.7.1.11
   ATP + D-fructose-6-phosphate ⇌ ADP + H+ + D-fructose-1,6-bisphosphate  (cytosol)
   Genes: actt:DDD63_04410

5. 5,10-methylenetetrahydromethanopterin:glycine hydroxymethyltransferase, EC 2.1.2.-, 2.1.2.1
   H4MPT + L-Serine ⇌ 5,10-Methylenetetrahydromethanopterin + H2O + Glycine  (cytosol)
   Genes: tpy:CQ11_04105

Genes: rhh:E0Z06_06455, cthm:CFE_0172, asg:FB03_05900, tpy:CQ11_04105, actt:DDD63_04410

Subsystem: Methane metabolism